One subsystem of AGORA2 Enterococcus faecalis TX0102, a genome-scale metabolic model of Enterococcus faecalis TX0102, version 2.01: 13 reactions and 18 genes.

reaction | equation | compartment | EC | gene rule | PMID
3-deoxy-D-arabino-heptulosonate 7-phosphate synthetase | D-Erythrose 4-phosphate + H2O + Phosphoenolpyruvate => 2-Dehydro-3-deoxy-D-arabino-heptonate 7-phosphate + phosphate | cytosol | 4.1.2.15 | unknown genes and HMPREF9504_RS06150 | -
3-dehydroquinate synthase | 2-Dehydro-3-deoxy-D-arabino-heptonate 7-phosphate => 3-Dehydroquinate + phosphate | cytosol | 4.2.3.4 | HMPREF9504_RS06155 or WP_002357583.1 | -
3-dehydroquinate dehydratase, irreversible | 3-Dehydroquinate => 3-Dehydroshikimate + H2O | cytosol | 4.2.1.10 | HMPREF9504_RS06970 | -
shikimate dehydrogenase | 3-Dehydroshikimate + H+ + NADPH <=> NADP+ + Shikimate | cytosol | 1.1.1.25 | HMPREF9504_RS06145 or WP_002357585.1 | -
shikimate kinase | ATP + Shikimate => ADP + H+ + Shikimate 5-phosphate | cytosol | 2.7.1.71 | 749501.3.589_1.peg | -
3-phosphoshikimate 1-carboxyvinyltransferase | Phosphoenolpyruvate + Shikimate 5-phosphate <=> 5-O-(1-Carboxyvinyl)-3-phosphoshikimate + phosphate | cytosol | 2.5.1.19 | 749501.3.588.peg | -
chorismate synthase | 5-O-(1-Carboxyvinyl)-3-phosphoshikimate => chorismate + phosphate | cytosol | 4.2.3.5 | 749501.3.586.peg | -
chorismate mutase | chorismate => Prephenate | cytosol | 5.4.99.5 | 749501.3.1282_10.peg or 749501.3.1676_10.peg or 749501.3.1948_10.peg or 749501.3.590_10_13.peg | -
L-arogenate:2-oxoglutarate aminotransferase | L-Arogenate + Oxaloacetate <=> L-aspartate + Prephenate | cytosol | 2.6.1.57 | 749501.3.1581_21.peg or 749501.3.1861_21.peg or 749501.3.2382_21.peg or 749501.3.722_18.peg | -
prephenate dehydratase | H+ + Prephenate => CO2 + H2O + keto-phenylpyruvate | cytosol | 4.2.1.51 | 749501.3.590_10_13.peg | -
Phenylalanine Transaminase | 2-Oxoglutarate + L-phenylalanine <=> L-glutamate + keto-phenylpyruvate | cytosol | 2.6.1.1, 2.6.1.42, 2.6.1.5, 2.6.1.57, 2.6.1.58, 2.6.1.9 | 749501.3.1581_21.peg or 749501.3.1861_21.peg or 749501.3.2382_21.peg or 749501.3.722_18.peg | -
Phenylpyruvate decarboxylase | H+ + keto-phenylpyruvate => CO2 + phenylacetaldehyde | cytosol | - | WP_002355939.1 | -
phenylacrylic acid decarboxylase | trans-4-coumarate + H+ <=> 4-Vinylphenol + CO2 | cytosol | - | WP_002355939.1 | -

Genes: 749501.3.1282_10.peg, 749501.3.1676_10.peg, 749501.3.1948_10.peg, 749501.3.590_10_13.peg, 749501.3.586.peg, HMPREF9504_RS06150, HMPREF9504_RS06155, WP_002357583.1, HMPREF9504_RS06970, 749501.3.1581_21.peg, 749501.3.1861_21.peg, 749501.3.2382_21.peg, 749501.3.722_18.peg, WP_002355939.1, 749501.3.588.peg, HMPREF9504_RS06145, WP_002357585.1, 749501.3.589_1.peg

Subsystem: Phenylalanine metabolism